A KEGG organism pathway
Organism: Staphylococcus aureus subsp. aureus USA300_FPR3757 (CA-MRSA) (Prokaryotes > Bacteria > Bacilli > Staphylococcus)
Genes are placed on KEGG's reference pathway by orthology. The organism may not use every step.

Reaction sequence 1
(1) D-Ribulose 5-phosphate + Formaldehyde <=> D-arabino-Hex-3-ulose 6-phosphate (R05338, EC 4.1.2.43). Catalysed by 3-hexulose-6-phosphate synthase: SAUSA300_0555.
(2) D-arabino-Hex-3-ulose 6-phosphate <=> D-Fructose 6-phosphate (R05339, EC 5.3.1.27). Catalysed by 6-phospho-3-hexuloisomerase: SAUSA300_0556.
(3) D-Fructose 6-phosphate => D-Fructose 1,6-bisphosphate. ATP + D-Fructose 6-phosphate <=> ADP + D-Fructose 1,6-bisphosphate (R00756, EC 2.7.1.11). Catalysed by 6-phosphofructokinase 1: pfkA (SAUSA300_1645).
(4) D-Fructose 1,6-bisphosphate <=> D-Glyceraldehyde 3-phosphate. D-Fructose 1,6-bisphosphate <=> Glycerone phosphate + D-Glyceraldehyde 3-phosphate (R01068, EC 4.1.2.13). Catalysed by fructose-bisphosphate aldolase, class I: SAUSA300_2540; fructose-bisphosphate aldolase, class II: fba (SAUSA300_2079).

Further reactions
Glycine => L-Serine. 5,10-Methylenetetrahydrofolate + Glycine + H2O <=> Tetrahydrofolate + L-Serine (R00945, EC 2.1.2.1). Catalysed by glycine hydroxymethyltransferase: glyA (SAUSA300_2067).
2-Phospho-D-glycerate <=> Phosphoenolpyruvate. 2-Phospho-D-glycerate <=> Phosphoenolpyruvate + H2O (R00658, EC 4.2.1.11). Catalysed by enolase 1/2/3: eno (SAUSA300_0760).
Acetate <=> Acetyl phosphate. ATP + Acetate <=> ADP + Acetyl phosphate (R00315, EC 2.7.2.1). Catalysed by acetate kinase: ackA (SAUSA300_1657).
Acetyl phosphate <=> Acetyl-CoA. Acetyl-CoA + Orthophosphate <=> CoA + Acetyl phosphate (R00230, EC 2.3.1.8). Catalysed by phosphate acetyltransferase: pta (SAUSA300_0570).
Acetate <=> Acetyl-CoA. ATP + Acetate + CoA <=> AMP + Diphosphate + Acetyl-CoA (R00235, EC 6.2.1.1). Catalysed by acetyl-CoA synthetase: SAUSA300_2542, acsA (SAUSA300_1679).
D-Fructose 1,6-bisphosphate => D-Fructose 6-phosphate. D-Fructose 1,6-bisphosphate + H2O <=> D-Fructose 6-phosphate + Orthophosphate (R00762, EC 3.1.3.11). Catalysed by fructose-1,6-bisphosphatase III: SAUSA300_2455.
3-Phospho-D-glycerate => 3-Phosphonooxypyruvate. 3-Phospho-D-glycerate + NAD+ <=> 3-Phosphonooxypyruvate + NADH + H+ (R01513, EC 1.1.1.95). Catalysed by D-3-phosphoglycerate dehydrogenase / 2-oxoglutarate reductase: serA (SAUSA300_1670).
L-Serine => 5,10-Methylenetetrahydromethanopterin. L-Serine + 5,6,7,8-Tetrahydromethanopterin <=> 5,10-Methylenetetrahydromethanopterin + Glycine + H2O (R09099, EC 2.1.2.1). Catalysed by glycine hydroxymethyltransferase: glyA.
2-Phospho-D-glycerate <=> 3-Phospho-D-glycerate (R01518, EC 5.4.2.11, 5.4.2.12). Catalysed by 2,3-bisphosphoglycerate-dependent phosphoglycerate mutase: gpmA (SAUSA300_2362), SAUSA300_0375; 2,3-bisphosphoglycerate-independent phosphoglycerate mutase: gpmI (SAUSA300_0759).
Formate => CO2. Formate + NAD+ <=> H+ + CO2 + NADH (R00519, EC 1.17.1.9). Catalysed by formate dehydrogenase: SAUSA300_0179; formate dehydrogenase major subunit: SAUSA300_2258.

Name of this pathway: Methane metabolism - Staphylococcus aureus subsp. aureus USA300_FPR3757 (CA-MRSA)
KEGG pathway saa00680
Class: Metabolism > Energy metabolism

Modules complete in this genome
Formaldehyde assimilation, ribulose monophosphate pathway (M00345)
